Naphthalene degradation in Clostridioides difficile 630
Subsystem of Clostridium difficile 630 (csbl/Jenior_CdifficileGENRE_2021), a genome-scale metabolic model of Clostridioides difficile 630. It holds 8 reactions and 6 genes.
The model file names no subsystems; reactions are grouped by the subsystem or pathway that their identifiers have in BiGG, VMH, KEGG or MetaCyc, so a group may be only a fragment of its pathway.

reaction | equation | compartment | EC | gene rule | PMID
rxn04723 | H2O + NAD + 3-Methylsalicylaldehyde ⇌ NADH + 2 H+ + 3-Methylsalicylate | cytosol | 1.2.1.- | 272563_._8_._peg_._3377 | -
rxn04712 | Fumarate + 2-Methylnaphthalene → Naphthyl-2-methyl-succinic acid | cytosol | 4.1.99.- | 272563_._8_._peg_._295 | -
(2-naphthyl)methanol:NAD+ oxidoreductase | NAD + (2-Naphthyl)methanol ⇌ NADH + H+ + 2-Naphthaldehyde | cytosol | 1.1.1.1 | 272563_._8_._peg_._3111 or 272563_._8_._peg_._3150 or 272563_._8_._peg_._3249 or 272563_._8_._peg_._354 | -
rxn04737 | H2O + NAD + 2-Naphthaldehyde ⇌ NADH + 2 H+ + 2-Naphthoic acid | cytosol | 1.2.1.- | 272563_._8_._peg_._3377 | -
salicylaldehyde:NAD+ oxidoreductase | H2O + NAD + Salicylaldehyde ⇌ NADH + 2 H+ + SALC | cytosol | 1.2.1.-, 1.2.1.65 | 272563_._8_._peg_._3377 | -
1-hydroxymethylnaphthalene:NAD+ oxidoreductase | NAD + 1-Naphthalenemethanol ⇌ NADH + H+ + 1-Naphthaldehyde | cytosol | 1.1.1.1 | 272563_._8_._peg_._3111 or 272563_._8_._peg_._3150 or 272563_._8_._peg_._3249 or 272563_._8_._peg_._354 | -
rxn04727 | H2O + NAD + 1-Naphthaldehyde ⇌ NADH + 2 H+ + 1-Naphthoic acid | cytosol | 1.2.1.- | 272563_._8_._peg_._3377 | -
rxn04744 | H2O + NAD + 4-Hydroxymethylsalicylaldehyde ⇌ NADH + 2 H+ + 4-Hydroxymethylsalicylate | cytosol | 1.2.1.- | 272563_._8_._peg_._3377 | -

Genes: 272563_._8_._peg_._3377, 272563_._8_._peg_._295, 272563_._8_._peg_._3111, 272563_._8_._peg_._3150, 272563_._8_._peg_._3249, 272563_._8_._peg_._354